Pathway: Carbon metabolism - Pseudomonas nunensis
KEGG pathway pnb01200
Organism: Pseudomonas nunensis (Prokaryotes > Bacteria > other Gammaproteobacteria > Pseudomonas)
Projected from a reference pathway through KEGG orthologs, so not all of it need apply to this organism.
Only part of this genome's gene assignments is listed here.
Class: Pathway map

Carbon metabolism is the most basic aspect of life. This map presents an overall view of central carbon metabolism, where the number of carbons is shown for each compound denoted by a circle, excluding a cofactor (CoA, CoM, THF, or THMPT) that is replaced by an asterisk. The map contains carbon utilization pathways of glycolysis (map00010), pentose phosphate pathway (map00030), and citrate cycle (map00020), and six known carbon fixation pathways (map00710 and map00720) as well as some pathways of methane metabolism (map00680). The six carbon fixation pathways are: (1) reductive pentose phosphate cycle (Calvin cycle) in plants and cyanobacteria that perform oxygenic photosynthesis, (2) reductive citrate cycle in photosynthetic green sulfur bacteria and some chemolithoautotrophs, (3) 3-hydroxypropionate bi-cycle in photosynthetic green nonsulfur bacteria, two variants of 4-hydroxybutyrate pathways in Crenarchaeota called (4) hydroxypropionate-hydroxybutyrate cycle and (5) dicarboxylate-hydroxybutyrate cycle, and (6) reductive acetyl-CoA pathway in methanogenic bacteria.

Pentose phosphate pathway (Pentose phosphate cycle) (module M00004, complete in this genome)
1) beta-D-Glucose 6-phosphate => D-Glucono-1,5-lactone 6-phosphate. beta-D-Glucose 6-phosphate + NADP+ <=> D-Glucono-1,5-lactone 6-phosphate + NADPH + H+ (R02736, EC 1.1.1.363, 1.1.1.49). Catalysed by glucose-6-phosphate 1-dehydrogenase: zwf (NK667_02470), zwf (NK667_12015). Alternatively: beta-D-Glucose 6-phosphate + NAD+ <=> D-Glucono-1,5-lactone 6-phosphate + NADH + H+ (R10907, EC 1.1.1.363). Catalysed by glucose-6-phosphate 1-dehydrogenase: zwf.
2) D-Glucono-1,5-lactone 6-phosphate => 6-Phospho-D-gluconate. D-Glucono-1,5-lactone 6-phosphate + H2O <=> 6-Phospho-D-gluconate (R02035, EC 3.1.1.31). Catalysed by 6-phosphogluconolactonase: pgl (NK667_02475); 6-phosphogluconolactonase: NK667_13510, NK667_16075.
3) 6-Phospho-D-gluconate => D-Ribulose 5-phosphate. 6-Phospho-D-gluconate + NADP+ <=> D-Ribulose 5-phosphate + CO2 + NADPH + H+ (R01528, EC 1.1.1.44). Catalysed by 6-phosphogluconate dehydrogenase: gnd (NK667_12020). Alternatively: 6-Phospho-D-gluconate + NAD+ <=> D-Ribulose 5-phosphate + CO2 + NADH + H+ (R10221, EC 1.1.1.343). Catalysed by 6-phosphogluconate dehydrogenase: gnd.
4) D-Ribulose 5-phosphate <=> D-Xylulose 5-phosphate (R01529, EC 5.1.3.1). Catalysed by ribulose-phosphate 3-epimerase: rpe (NK667_30500).
5) From the product of step 3: D-Ribulose 5-phosphate <=> D-Ribose 5-phosphate. D-Ribose 5-phosphate <=> D-Ribulose 5-phosphate (R01056, EC 5.3.1.6). Catalysed by ribose 5-phosphate isomerase A: rpiA (NK667_29130).
6) D-Ribose 5-phosphate + D-Xylulose 5-phosphate <=> Sedoheptulose 7-phosphate + D-Glyceraldehyde 3-phosphate. Sedoheptulose 7-phosphate + D-Glyceraldehyde 3-phosphate <=> D-Ribose 5-phosphate + D-Xylulose 5-phosphate (R01641, EC 2.2.1.1). Catalysed by transketolase: tkt (NK667_29775).
7) Sedoheptulose 7-phosphate + D-Glyceraldehyde 3-phosphate <=> D-Erythrose 4-phosphate + D-Fructose 6-phosphate (R08575, EC 2.2.1.2). Catalysed by transaldolase: tal (NK667_17395).
8) D-Erythrose 4-phosphate + D-Xylulose 5-phosphate <=> D-Fructose 6-phosphate + D-Glyceraldehyde 3-phosphate. D-Fructose 6-phosphate + D-Glyceraldehyde 3-phosphate <=> D-Erythrose 4-phosphate + D-Xylulose 5-phosphate (R01067, EC 2.2.1.1). Catalysed by transketolase: tkt.
9) D-Fructose 6-phosphate <=> alpha-D-Glucose 6-phosphate. alpha-D-Glucose 6-phosphate <=> D-Fructose 6-phosphate (R13199, EC 5.3.1.9). Catalysed by glucose-6-phosphate isomerase: pgi (NK667_32370).
10) alpha-D-Glucose 6-phosphate <=> beta-D-Glucose 6-phosphate (R02739, EC 5.3.1.9). Catalysed by glucose-6-phosphate isomerase: pgi.

Methylcitrate cycle (module M00982, complete in this genome)
1) Oxaloacetate + Propanoyl-CoA <=> 2-Methylcitrate. 2-Methylcitrate + CoA <=> Propanoyl-CoA + Oxaloacetate + H2O (R00931, EC 2.3.3.5). Catalysed by 2-methylcitrate synthase: prpC (NK667_18035).
2) 2-Methylcitrate => 2-Methyl-trans-aconitate. 2-Methylcitrate <=> 2-Methyl-trans-aconitate + H2O (R11263, EC 4.2.1.117). Catalysed by 2-methylcitrate dehydratase (2-methyl-trans-aconitate forming): acnD (NK667_18030).
3) 2-Methyl-trans-aconitate <=> (Z)-But-2-ene-1,2,3-tricarboxylate (R11264, EC 5.3.3.-). Catalysed by 2-methylaconitate isomerase: prpF (NK667_18025).
  Alternative to steps 2-3: 2-Methylcitrate => (Z)-But-2-ene-1,2,3-tricarboxylate. 2-Methylcitrate <=> (Z)-But-2-ene-1,2,3-tricarboxylate + H2O (R04424, EC 4.2.1.79). Catalysed by 2-methylcitrate dehydratase: prpD (NK667_18020).
4) (Z)-But-2-ene-1,2,3-tricarboxylate <=> (2S,3R)-3-Hydroxybutane-1,2,3-tricarboxylate. (2S,3R)-3-Hydroxybutane-1,2,3-tricarboxylate <=> (Z)-But-2-ene-1,2,3-tricarboxylate + H2O (R04425, EC 4.2.1.99). Catalysed by aconitate hydratase 2 / 2-methylisocitrate dehydratase: acnB (NK667_13910); aconitate hydratase A / 2-methylisocitrate dehydratase: acnA (NK667_17625).
5) (2S,3R)-3-Hydroxybutane-1,2,3-tricarboxylate <=> Succinate. (2S,3R)-3-Hydroxybutane-1,2,3-tricarboxylate <=> Pyruvate + Succinate (R00409, EC 4.1.3.30). Catalysed by isocitrate/methylisocitrate lyase: aceA (NK667_06630); methylisocitrate lyase: prpB (NK667_18040).
6) Succinate <=> Fumarate. Quinone + Succinate <=> Hydroquinone + Fumarate (R02164, EC 1.3.5.1). Catalysed by succinate dehydrogenase flavoprotein subunit: sdhA (NK667_18875); succinate dehydrogenase iron-sulfur subunit: NK667_18870; succinate dehydrogenase cytochrome b subunit: sdhC (NK667_18885); succinate dehydrogenase membrane anchor subunit: sdhD (NK667_18880).
7) Fumarate <=> (S)-Malate. Reaction R01082.
8) (S)-Malate => Oxaloacetate. (S)-Malate + Quinone <=> Oxaloacetate + Hydroquinone (R00361, EC 1.1.5.4). Catalysed by malate dehydrogenase (quinone): mqo (NK667_00365), mqo (NK667_07130).

Glycolysis, core module involving three-carbon compounds (module M00002, complete in this genome)
1) Glycerone phosphate <=> D-Glyceraldehyde 3-phosphate. D-Glyceraldehyde 3-phosphate <=> Glycerone phosphate (R01015, EC 5.3.1.1). Catalysed by triosephosphate isomerase (TIM): tpiA (NK667_23265).
2) D-Glyceraldehyde 3-phosphate <=> 3-Phospho-D-glyceroyl phosphate. D-Glyceraldehyde 3-phosphate + Orthophosphate + NAD+ <=> 3-Phospho-D-glyceroyl phosphate + NADH + H+ (R01061, EC 1.2.1.12). Catalysed by glyceraldehyde 3-phosphate dehydrogenase (phosphorylating): gap (NK667_02405), NK667_17490.
3) 3-Phospho-D-glyceroyl phosphate <=> 3-Phospho-D-glycerate. Reaction R01512.
4) 3-Phospho-D-glycerate <=> 2-Phospho-D-glycerate. 2-Phospho-D-glycerate <=> 3-Phospho-D-glycerate (R01518, EC 5.4.2.12). Catalysed by 2,3-bisphosphoglycerate-independent phosphoglycerate mutase: gpmI (NK667_25505).
5) 2-Phospho-D-glycerate <=> Phosphoenolpyruvate. 2-Phospho-D-glycerate <=> Phosphoenolpyruvate + H2O (R00658, EC 4.2.1.11). Catalysed by enolase 1/2/3: eno (NK667_21530).
6) Phosphoenolpyruvate => Pyruvate. ATP + Pyruvate <=> ADP + Phosphoenolpyruvate (R00200, EC 2.7.1.40). Catalysed by pyruvate kinase: pyk (NK667_02010), pyk (NK667_18980).

Entner-Doudoroff pathway, glucose-6P => glyceraldehyde-3P + pyruvate (module M00008, complete in this genome)
1) beta-D-Glucose 6-phosphate => D-Glucono-1,5-lactone 6-phosphate. Reaction R02736 (zwf), as in step 1 of module M00004.
2) D-Glucono-1,5-lactone 6-phosphate => 6-Phospho-D-gluconate. Reaction R02035 (pgl, NK667_13510, NK667_16075), as in step 2 of module M00004.
3) 6-Phospho-D-gluconate => 2-Dehydro-3-deoxy-6-phospho-D-gluconate. 6-Phospho-D-gluconate <=> 2-Dehydro-3-deoxy-6-phospho-D-gluconate + H2O (R02036, EC 4.2.1.12). Catalysed by phosphogluconate dehydratase: edd (NK667_02410).
4) 2-Dehydro-3-deoxy-6-phospho-D-gluconate <=> D-Glyceraldehyde 3-phosphate + Pyruvate (R05605, EC 4.1.2.14). Catalysed by 2-dehydro-3-deoxyphosphogluconate aldolase / (4S)-4-hydroxy-2-oxoglutarate aldolase: NK667_02480.

Glycine cleavage system (module M00621, complete in this genome)
1) Glycine + Lipoylprotein <=> [Protein]-S8-aminomethyldihydrolipoyllysine + CO2 (R03425, EC 1.4.4.2). Catalysed by glycine cleavage system P protein (glycine dehydrogenase): gcvP (NK667_02315), gcvP (NK667_28885).
2) [Protein]-S8-aminomethyldihydrolipoyllysine + Tetrahydrofolate <=> Dihydrolipoylprotein + 5,10-Methylenetetrahydrofolate + Ammonia (R04125, EC 2.1.2.10). Catalysed by glycine cleavage system T protein (aminomethyltransferase): gcvT (NK667_02305), gcvT (NK667_28870).
3) Dihydrolipoylprotein => Lipoylprotein. Dihydrolipoylprotein + NAD+ <=> Lipoylprotein + NADH + H+ (R03815, EC 1.8.1.4). Catalysed by dihydrolipoyl dehydrogenase: lpdA (NK667_14330), lpdA (NK667_18855), lpdA (NK667_27645).
4) From the substrate of step 2: Glycine + Tetrahydrofolate => Ammonia + 5,10-Methylenetetrahydrofolate. Glycine + Tetrahydrofolate + NAD+ <=> 5,10-Methylenetetrahydrofolate + Ammonia + CO2 + NADH + H+ (R01221, EC 1.4.1.27). Catalysed by glycine cleavage system P protein (glycine dehydrogenase): gcvP; dihydrolipoyl dehydrogenase: lpdA; glycine cleavage system T protein (aminomethyltransferase): gcvT; glycine cleavage system H protein: gcvH (NK667_02320), gcvH (NK667_28875).

Serine biosynthesis, glycerate-3P => serine (module M00020, complete in this genome)
1) 3-Phospho-D-glycerate => 3-Phosphonooxypyruvate. 3-Phospho-D-glycerate + NAD+ <=> 3-Phosphonooxypyruvate + NADH + H+ (R01513, EC 1.1.1.95). Catalysed by D-3-phosphoglycerate dehydrogenase / 2-oxoglutarate reductase: serA (NK667_29090).
2) 3-Phosphonooxypyruvate => O-Phospho-L-serine. O-Phospho-L-serine + 2-Oxoglutarate <=> 3-Phosphonooxypyruvate + L-Glutamate (R04173, EC 2.6.1.52). Catalysed by phosphoserine aminotransferase: serC (NK667_03955).
3) O-Phospho-L-serine => L-Serine. O-Phospho-L-serine + H2O <=> L-Serine + Orthophosphate (R00582, EC 3.1.3.3). Catalysed by phosphoserine phosphatase: serB (NK667_24605); phosphoserine / homoserine phosphotransferase: thrH (NK667_18070).

Citrate cycle, first carbon oxidation, oxaloacetate => 2-oxoglutarate (module M00010, complete in this genome)
1) Oxaloacetate + Acetyl-CoA <=> Citrate. Citrate + CoA <=> Acetyl-CoA + H2O + Oxaloacetate (R00351, EC 2.3.3.1, 2.3.3.5). Catalysed by citrate synthase: gltA (NK667_18890); 2-methylcitrate synthase: prpC.
2) Citrate => Isocitrate. Citrate <=> cis-Aconitate + H2O (R01325, EC 4.2.1.3). Catalysed by aconitate hydratase: acnA; aconitate hydratase 2 / 2-methylisocitrate dehydratase: acnB. Then: Isocitrate <=> cis-Aconitate + H2O (R01900, EC 4.2.1.3). Catalysed by aconitate hydratase: acnA; aconitate hydratase 2 / 2-methylisocitrate dehydratase: acnB. Alternatively: Citrate <=> Isocitrate (R01324, EC 4.2.1.3). Catalysed by aconitate hydratase: acnA; aconitate hydratase 2 / 2-methylisocitrate dehydratase: acnB.
3) Isocitrate <=> 2-Oxoglutarate. Isocitrate + NAD+ <=> 2-Oxoglutarate + CO2 + NADH + H+ (R00709, EC 1.1.1.41). Catalysed by isocitrate dehydrogenase (NAD+): NK667_10735, NK667_15055.

Cysteine biosynthesis, serine => cysteine (module M00021, complete in this genome)
1) L-Serine => O-Acetyl-L-serine. L-Serine + Acetyl-CoA <=> O-Acetyl-L-serine + CoA (R00586, EC 2.3.1.30). Catalysed by serine O-acetyltransferase: NK667_26025.
2) O-Acetyl-L-serine + Hydrogen sulfide => L-Cysteine. O-Acetyl-L-serine + Hydrogen sulfide <=> L-Cysteine + Acetate (R00897, EC 2.5.1.47). Catalysed by cysteine synthase: cysK (NK667_19955), NK667_20935.

Reductive pentose phosphate cycle (Calvin cycle) (module M00165, partly present)
1) CO2 + D-Ribulose 1,5-bisphosphate => 3-Phospho-D-glycerate. Reaction R00024.
2) 3-Phospho-D-glycerate <=> 3-Phospho-D-glyceroyl phosphate. Reaction R01512.
3) 3-Phospho-D-glyceroyl phosphate <=> D-Glyceraldehyde 3-phosphate. Reaction R01061 (gap, NK667_17490), as in step 2 of module M00002.
4) D-Glyceraldehyde 3-phosphate <=> Glycerone phosphate. Reaction R01015 (tpiA), as in step 1 of module M00002.
5) D-Glyceraldehyde 3-phosphate + Glycerone phosphate <=> D-Fructose 1,6-bisphosphate. D-Fructose 1,6-bisphosphate <=> Glycerone phosphate + D-Glyceraldehyde 3-phosphate (R01068, EC 4.1.2.13). Catalysed by fructose-bisphosphate aldolase, class II: fba (NK667_29800).
6) D-Fructose 1,6-bisphosphate => D-Fructose 6-phosphate. Reaction R00762.
7) D-Fructose 6-phosphate + D-Glyceraldehyde 3-phosphate <=> D-Erythrose 4-phosphate + D-Xylulose 5-phosphate. Reaction R01067 (tkt), as in step 8 of module M00004.
8) D-Erythrose 4-phosphate + Glycerone phosphate => Sedoheptulose 1,7-bisphosphate. Sedoheptulose 1,7-bisphosphate <=> Glycerone phosphate + D-Erythrose 4-phosphate (R01829, EC 4.1.2.13). Catalysed by fructose-bisphosphate aldolase, class II: fba.
9) From the product of step 7: D-Erythrose 4-phosphate + D-Fructose 6-phosphate <=> Sedoheptulose 7-phosphate + D-Glyceraldehyde 3-phosphate. Reaction R08575 (tal), as in step 7 of module M00004.
10) From the product of step 8: Sedoheptulose 1,7-bisphosphate => Sedoheptulose 7-phosphate. Reaction R01845.
11) Sedoheptulose 7-phosphate + D-Glyceraldehyde 3-phosphate <=> D-Ribose 5-phosphate + D-Xylulose 5-phosphate. Reaction R01641 (tkt), as in step 6 of module M00004.
12) D-Ribose 5-phosphate <=> D-Ribulose 5-phosphate. Reaction R01056 (rpiA), as in step 5 of module M00004.
13) From the product of step 11: D-Xylulose 5-phosphate <=> D-Ribulose 5-phosphate. Reaction R01529 (rpe), as in step 4 of module M00004.
14) D-Ribulose 5-phosphate => D-Ribulose 1,5-bisphosphate. Reaction R01523.

Formaldehyde assimilation, serine pathway (module M00346, partly present)
1) Glycine => L-Serine. 5,10-Methylenetetrahydrofolate + Glycine + H2O <=> Tetrahydrofolate + L-Serine (R00945, EC 2.1.2.1). Catalysed by glycine hydroxymethyltransferase: NK667_30040, NK667_32030.
2) L-Serine => Hydroxypyruvate. Reaction R00588.
3) Hydroxypyruvate => D-Glycerate. D-Glycerate + NAD+ <=> Hydroxypyruvate + NADH + H+ (R01388, EC 1.1.1.29). Catalysed by glycerate dehydrogenase: NK667_00430.
4) D-Glycerate => 2-Phospho-D-glycerate. D-Glycerate + ATP <=> 2-Phospho-D-glycerate + ADP (R08572, EC 2.7.1.165). Catalysed by glycerate 2-kinase: NK667_18975.
5) 2-Phospho-D-glycerate <=> Phosphoenolpyruvate. Reaction R00658 (eno), as in step 5 of module M00002.
6) Phosphoenolpyruvate => Oxaloacetate. Orthophosphate + Oxaloacetate <=> H2O + Phosphoenolpyruvate + CO2 (R00345, EC 4.1.1.31). Catalysed by phosphoenolpyruvate carboxylase: ppc (NK667_21775).
7) Oxaloacetate <=> (S)-Malate. Reaction R00342.
8) (S)-Malate => L-Malyl-CoA. Reaction R01256.
9) L-Malyl-CoA <=> Glyoxylate. Reaction R00473.
10) Glyoxylate => Glycine. Reaction R00588.

Glyoxylate cycle (module M00012, partly present)
1) Acetyl-CoA + Oxaloacetate <=> Citrate. Reaction R00351 (gltA, prpC), as in step 1 of module M00010.
2) Citrate => cis-Aconitate. Reaction R01325 (acnA, acnB), as in step 2 of module M00010.
3) cis-Aconitate => Isocitrate. Reaction R01900 (acnA, acnB), as in step 2 of module M00010.
4) Isocitrate => Glyoxylate. Isocitrate <=> Succinate + Glyoxylate (R00479, EC 4.1.3.1). Catalysed by isocitrate/methylisocitrate lyase: aceA.
5) Acetyl-CoA + Glyoxylate <=> (S)-Malate. (S)-Malate + CoA <=> Acetyl-CoA + H2O + Glyoxylate (R00472, EC 2.3.3.9). Catalysed by malate synthase: NK667_30170.
6) (S)-Malate <=> Oxaloacetate. Reaction R00342.

Further reactions
  Acetyl-CoA => Malonyl-CoA. ATP + Acetyl-CoA + HCO3- <=> ADP + Orthophosphate + Malonyl-CoA (R00742, EC 6.4.1.2). Catalysed by acetyl-CoA carboxylase, biotin carboxylase subunit: accC (NK667_24035); acetyl-CoA carboxylase carboxyl transferase subunit alpha: NK667_21550; acetyl-CoA carboxylase carboxyl transferase subunit beta: accD (NK667_16735); acetyl-CoA carboxylase biotin carboxyl carrier protein: accB (NK667_24030).
  3-Hydroxypropionyl-CoA => Propenoyl-CoA. 3-Hydroxypropionyl-CoA <=> Propenoyl-CoA + H2O (R03045, EC 4.2.1.17). Catalysed by 3-hydroxyacyl-CoA dehydrogenase / enoyl-CoA hydratase / 3-hydroxybutyryl-CoA epimerase: NK667_18195; 3-hydroxyacyl-CoA dehydrogenase / enoyl-CoA hydratase / 3-hydroxybutyryl-CoA epimerase / enoyl-CoA isomerase: fadB (NK667_17565).
  (S)-Methylmalonyl-CoA => (R)-Methylmalonyl-CoA. (R)-Methylmalonyl-CoA <=> (S)-Methylmalonyl-CoA (R02765, EC 5.1.99.1). Catalysed by methylmalonyl-CoA/ethylmalonyl-CoA epimerase: NK667_15080.
  Crotonoyl-CoA <=> (S)-3-Hydroxybutanoyl-CoA. (S)-3-Hydroxybutanoyl-CoA <=> Crotonoyl-CoA + H2O (R03026, EC 4.2.1.17). Catalysed by 3-hydroxyacyl-CoA dehydrogenase / enoyl-CoA hydratase / 3-hydroxybutyryl-CoA epimerase: NK667_18195; 3-hydroxyacyl-CoA dehydrogenase / enoyl-CoA hydratase / 3-hydroxybutyryl-CoA epimerase / enoyl-CoA isomerase: fadB.
  (S)-3-Hydroxybutanoyl-CoA <=> Acetoacetyl-CoA. (S)-3-Hydroxybutanoyl-CoA + NAD+ <=> Acetoacetyl-CoA + NADH + H+ (R01975, EC 1.1.1.35). Catalysed by 3-hydroxyacyl-CoA dehydrogenase / enoyl-CoA hydratase / 3-hydroxybutyryl-CoA epimerase: NK667_18195; 3-hydroxyacyl-CoA dehydrogenase / enoyl-CoA hydratase / 3-hydroxybutyryl-CoA epimerase / enoyl-CoA isomerase: fadB.
  Acetoacetyl-CoA <=> Acetyl-CoA. 2 Acetyl-CoA <=> CoA + Acetoacetyl-CoA (R00238, EC 2.3.1.9). Catalysed by acetyl-CoA C-acetyltransferase: NK667_07890, NK667_10420, NK667_11185, NK667_18200, NK667_23840.
  Pyruvate => Phosphoenolpyruvate. ATP + Pyruvate + H2O <=> AMP + Phosphoenolpyruvate + Orthophosphate (R00199, EC 2.7.9.2). Catalysed by pyruvate, water dikinase: ppsA (NK667_18000).
  Succinate <=> Succinyl-CoA. ATP + Succinate + CoA <=> ADP + Orthophosphate + Succinyl-CoA (R00405, EC 6.2.1.5). Catalysed by succinyl-CoA synthetase alpha subunit: sucD (NK667_18845); succinyl-CoA synthetase beta subunit: sucC (NK667_18850).
  Acetoacetyl-CoA <=> (R)-3-Hydroxybutanoyl-CoA. (R)-3-Hydroxybutanoyl-CoA + NADP+ <=> Acetoacetyl-CoA + NADPH + H+ (R01977, EC 1.1.1.36). Catalysed by acetoacetyl-CoA reductase: phbB (NK667_11180).
  (R)-3-Hydroxybutanoyl-CoA <=> Crotonoyl-CoA. (R)-3-Hydroxybutanoyl-CoA <=> Crotonoyl-CoA + H2O (R03027, EC 4.2.1.55). Catalysed by 3-hydroxybutyryl-CoA dehydratase: NK667_02505.
  (2S)-Ethylmalonyl-CoA <=> (2R)-Ethylmalonyl-CoA (R09979, EC 5.1.99.1). Catalysed by methylmalonyl-CoA/ethylmalonyl-CoA epimerase: NK667_15080.
  Pyruvate => Oxaloacetate. ATP + Pyruvate + HCO3- <=> ADP + Orthophosphate + Oxaloacetate (R00344, EC 6.4.1.1). Catalysed by pyruvate carboxylase subunit B: oadA (NK667_27815).
  alpha-D-Glucose => alpha-D-Glucose 6-phosphate. ATP + alpha-D-Glucose <=> ADP + alpha-D-Glucose 6-phosphate (R01786, EC 2.7.1.2). Catalysed by glucokinase: NK667_02415.
  Hydrogen peroxide => Oxygen. 2 Hydrogen peroxide <=> Oxygen + 2 H2O (R00009, EC 1.11.1.6). Catalysed by catalase: NK667_06330, katE (NK667_26910), NK667_30875, katB (NK667_31980).
  Acetyl phosphate <=> Acetyl-CoA. Acetyl-CoA + Orthophosphate <=> CoA + Acetyl phosphate (R00230, EC 2.3.1.8). Catalysed by phosphate acetyltransferase: pta (NK667_22745).
  Acetate => Acetyl-CoA. ATP + Acetate + CoA <=> AMP + Diphosphate + Acetyl-CoA (R00235, EC 6.2.1.1). Catalysed by acetyl-CoA synthetase: acs (NK667_02845), NK667_10410, acs (NK667_32365).
  10-Formyltetrahydrofolate => 5,10-Methenyltetrahydrofolate. 5,10-Methenyltetrahydrofolate + H2O <=> 10-Formyltetrahydrofolate + H+ (R01655, EC 3.5.4.9). Catalysed by methylenetetrahydrofolate dehydrogenase (NADP+) / methenyltetrahydrofolate cyclohydrolase: folD (NK667_06100), folD (NK667_16000).
  5,10-Methenyltetrahydrofolate => 5,10-Methylenetetrahydrofolate. 5,10-Methylenetetrahydrofolate + NADP+ <=> 5,10-Methenyltetrahydrofolate + NADPH (R01220, EC 1.5.1.5). Catalysed by methylenetetrahydrofolate dehydrogenase (NADP+) / methenyltetrahydrofolate cyclohydrolase: folD.
  5,10-Methylenetetrahydrofolate => 5-Methyltetrahydrofolate. 5-Methyltetrahydrofolate + NAD+ <=> 5,10-Methylenetetrahydrofolate + NADH + H+ (R07168, EC 1.5.1.54). Catalysed by methylenetetrahydrofolate reductase (NADH): metF (NK667_29705).
  Propanoyl-CoA => Propenoyl-CoA. Electron-transferring flavoprotein + Propanoyl-CoA <=> Reduced electron-transferring flavoprotein + Propenoyl-CoA (R04432, EC 1.3.8.1). Catalysed by butyryl-CoA dehydrogenase: NK667_10430.
  3-Oxopropanoate => Acetyl-CoA. 3-Oxopropanoate + CoA + NAD+ <=> Acetyl-CoA + CO2 + NADH + H+ (R00705, EC 1.2.1.18, 1.2.1.27). Catalysed by malonate-semialdehyde dehydrogenase (acetylating) / methylmalonate-semialdehyde dehydrogenase: NK667_08690, NK667_23610, NK667_23665.
  3-Oxopropanoate => Acetyl-CoA. 3-Oxopropanoate + CoA + NADP+ <=> Acetyl-CoA + CO2 + NADPH + H+ (R00706, EC 1.2.1.18). Catalysed by malonate-semialdehyde dehydrogenase (acetylating) / methylmalonate-semialdehyde dehydrogenase: NK667_08690, NK667_23610, NK667_23665.
  L-Glutamate => L-threo-3-Methylaspartate. L-threo-3-Methylaspartate <=> L-Glutamate (R00262, EC 5.4.99.1). Catalysed by methylaspartate mutase sigma subunit: NK667_15575; methylaspartate mutase epsilon subunit: NK667_15580.
  Pyruvate => Acetyl-CoA. Pyruvate + CoA + NAD+ <=> Acetyl-CoA + CO2 + NADH + H+ (R00209, EC 1.2.1.104). Catalysed by pyruvate dehydrogenase E1 component: aceE (NK667_24825); dihydrolipoyl dehydrogenase: lpdA; pyruvate dehydrogenase E2 component (dihydrolipoyllysine-residue acetyltransferase): aceF (NK667_24830).
  Butanoyl-CoA => Crotonoyl-CoA. Butanoyl-CoA + FAD <=> FADH2 + Crotonoyl-CoA (R01175, EC 1.3.8.1). Catalysed by butyryl-CoA dehydrogenase: NK667_10430.
  2-Oxoglutarate => Succinyl-CoA. 2-Oxoglutarate + CoA + NAD+ <=> Succinyl-CoA + CO2 + NADH + H+ (R08549, EC 1.2.1.105). Catalysed by dihydrolipoyl dehydrogenase: lpdA; 2-oxoglutarate dehydrogenase E2 component (dihydrolipoamide succinyltransferase): odhB (NK667_18860).
  alpha-D-Glucose 6-phosphate <=> beta-D-Fructose 6-phosphate (R02740, EC 5.3.1.9). Catalysed by glucose-6-phosphate isomerase: pgi.
  L-Serine => Ammonia + Pyruvate. L-Serine <=> Pyruvate + Ammonia (R00220, EC 4.3.1.17, 4.3.1.19). Catalysed by L-serine dehydratase: NK667_02310; threonine dehydratase: ilvA (NK667_11850), ilvA (NK667_29135).
  Ammonia => Carbamoyl phosphate. ATP + Ammonia + HCO3- <=> ADP + Carbamoyl phosphate + H2O (R00150, EC 2.7.2.2). Catalysed by carbamate kinase: arcC (NK667_02335).
  Formate => CO2. Formate + NAD+ <=> H+ + CO2 + NADH (R00519, EC 1.17.1.9). Catalysed by formate dehydrogenase major subunit: fdhF (NK667_01000), fdnG (NK667_11250); formate dehydrogenase iron-sulfur subunit: NK667_01005, fdxH (NK667_11245); formate dehydrogenase subunit delta: NK667_00995; formate dehydrogenase subunit gamma: NK667_01010, NK667_11240.
  Formaldehyde => Formate. S-Formylglutathione + H2O <=> Formate + Glutathione (R00527, EC 3.1.2.12). Catalysed by S-formylglutathione hydrolase: fghA (NK667_21505).
  Formaldehyde => Formate. Formaldehyde + NAD+ + H2O <=> Formate + NADH + H+ (R00604, EC 1.2.1.46). Catalysed by glutathione-independent formaldehyde dehydrogenase: fdhA (NK667_30070).
  Formaldehyde => 5,10-Methylenetetrahydromethanopterin. 5,6,7,8-Tetrahydromethanopterin + Formaldehyde <=> 5,10-Methylenetetrahydromethanopterin + H2O (R08058, EC 4.2.1.147). Catalysed by 5,6,7,8-tetrahydromethanopterin hydro-lyase: fae (NK667_14760).
  Formamide => Formate + Ammonia. Formamide + H2O <=> Formate + Ammonia (R00524, EC 3.5.1.49). Catalysed by formamidase: NK667_15765.

Modules complete in this genome
  Serine biosynthesis, glycerate-3P => serine (M00020)
  Cysteine biosynthesis, serine => cysteine (M00021)
  Citrate cycle, first carbon oxidation, oxaloacetate => 2-oxoglutarate (M00010)
  Citrate cycle, second carbon oxidation, 2-oxoglutarate => oxaloacetate (M00011)
  Glycolysis, core module involving three-carbon compounds (M00002)
  Pentose phosphate pathway (Pentose phosphate cycle) (M00004)
  Pentose phosphate pathway, oxidative phase, glucose-6P => ribulose-5P (M00006)
  Pentose phosphate pathway, non-oxidative phase, fructose-6P => ribose-5P (M00007)
  Entner-Doudoroff pathway, glucose-6P => glyceraldehyde-3P + pyruvate (M00008)
  Glycine cleavage system (M00621)
  Phosphate acetyltransferase-acetate kinase pathway, acetyl-CoA => acetate (M00579)
  Pyruvate oxidation, pyruvate => acetyl-CoA (M00307)
  Methylcitrate cycle (M00982)
